AGORA2 Mycobacterium abscessus 4S 0726 RB: genome-scale metabolic model of Mycobacterium abscessus 4S 0726 RB (version 2.01)
AGORA2 reconstructs the metabolism of human-associated microbes: drafts from KBase/ModelSEED refined with the DEMETER pipeline (Heinken et al. 2023, PMID 36658342).

The model has 1311 reactions, 1159 metabolites and 1056 genes. Metabolites by compartment: cytoplasm 1035, extracellular 124.
Reactions are grouped by the subsystem they have in other AGORA2 strains.

Subsystems (reactions, genes):
- Fatty acid synthesis: 149, 87
- Glycerophospholipid metabolism: 144, 26
- Exchange/demand reaction: 139, 108
- Transport, extracellular: 131, 92
- Cell wall biosynthesis: 56, 22
- Nucleotide interconversion: 51, 35
- Valine, leucine, and isoleucine metabolism: 36, 67
- Vitamin B12 metabolism: 31, 23
- Folate metabolism: 24, 19
- Citric acid cycle: 23, 28
- Arginine and proline metabolism: 23, 31
- Glycolysis/gluconeogenesis: 23, 35
- Respiration: 22, 43
- Phenylalanine metabolism: 21, 27
- Ubiquinone and other terpenoid-quinone biosynthesis: 19, 11
- Glycine, serine, alanine, and threonine metabolism: 18, 28
- Peptide metabolism: 18, 6
- Methionine and cysteine metabolism: 17, 20
- Pentose phosphate pathway: 17, 15
- NAD metabolism: 16, 17
- Terpenoid backbone biosynthesis: 15, 9
- Purine catabolism: 13, 14
- Histidine metabolism: 13, 21
- Glyoxylate and dicarboxylate metabolism: 13, 15
- Purine synthesis: 12, 17
- Thiamine metabolism: 12, 19
- Vitamin B2 metabolism: 12, 9
- Lysine metabolism: 11, 12
- Pyruvate metabolism: 11, 21
- CoA synthesis: 11, 10
- Glutamate metabolism: 10, 17
- Aminosugar metabolism: 10, 11
- Heme synthesis: 10, 9
- Propanoate metabolism: 9, 46
- Tryptophan metabolism: 9, 22
- Fatty acid oxidation: 9, 25
- Alanine and aspartate metabolism: 9, 15
- Sulfur metabolism: 9, 23
- Pyrimidine synthesis: 9, 13
- Butanoate metabolism: 8, 29
- Vitamin B6 metabolism: 8, 13
- Biotin metabolism: 7, 6
- Nitrogen metabolism: 7, 5
- Pyrimidine catabolism: 7, 6
- Tyrosine metabolism: 6, 14
- Urea cycle: 6, 11
- Fructose and mannose metabolism: 6, 6
- Glutathione metabolism: 5, 9
- Beta-alanine metabolism: 5, 11
- Galactose metabolism: 5, 8
- Unassigned: 5, 3
- Nucleotide salvage pathway: 4, 4
- Starch and sucrose metabolism: 4, 5
- Inositol phosphate metabolism: 4, 2
- Cholesterol metabolism: 3, 2
- Naphthalene degradation: 3, 4
- ROS detoxification: 3, 10
- Polycyclic aromatic hydrocarbon degradation: 2, 4
- Aminobenzoate degradation: 2, 3
- Pentose and glucuronate interconversions: 2, 3
- Drug metabolism: 2, 2
- Oxidative phosphorylation: 2, 8
- Others: 2, 3
- Nucleotide sugar metabolism: 2, 2
- tRNA Charging: 2, 2
- Tetrahydrobiopterin metabolism: 2, 2
- Ascorbate and aldarate metabolism: 2, 1
- Squalene and cholesterol synthesis: 2, 1
- Benzoate degradation: 2, 4
- Carbon fixation pathways in prokaryotes: 1, 18
- Miscellaneous: 1, 4
- Selenoamino acid metabolism: 1, 2
- Biosynthesis of siderophore group nonribosomal peptides: 1, 1
- Lipopolysaccharide biosynthesis: 1, 1
- Reactions with no subsystem: 1, 0